Purine and Pyrimidine Biosynthesis in Pseudomonas stutzeri CGMCC 1 1803
Subsystem of EMBL GEMs Pseudomonas stutzeri CGMCC 1 1803, a genome-scale metabolic model of Pseudomonas stutzeri CGMCC 1 1803. It holds 20 reactions and 19 genes.
The model file names no subsystems; reactions are grouped by the subsystem or pathway that their identifiers have in BiGG, VMH, KEGG or MetaCyc, so a group may be only a fragment of its pathway.

- L-Aspartate + GTP + IMP → N6-(1,2-Dicarboxyethyl)-AMP + GDP + 2 H+ + Phosphate in the cytosol. Adenylosuccinate synthase (EC 6.3.4.4), encoded by WP_013984087.1.
- N6-(1,2-Dicarboxyethyl)-AMP ⇌ AMP + Fumarate in the cytosol. Adenylsuccinate lyase (EC 4.3.2.2), encoded by WP_013982946.1.
- (S)-2-[5-Amino-1-(5-phospho-D-ribosyl)imidazole-4-carboxamido]succinate ⇌ 5-Amino-1-(5-Phospho-D-ribosyl)imidazole-4-carboxamide + Fumarate in the cytosol. Adenylosuccinate lyase (EC 4.3.2.2), encoded by WP_013982946.1.
- 10-Formyltetrahydrofolate + 5-Amino-1-(5-Phospho-D-ribosyl)imidazole-4-carboxamide ⇌ 5-Formamido-1-(5-phospho-D-ribosyl)imidazole-4-carboxamide + 5,6,7,8-Tetrahydrofolate in the cytosol. Phosphoribosylaminoimidazolecarboxamide formyltransferase (EC 2.1.2.3), encoded by WP_011914342.1.
- H2O + IMP ⇌ 5-Formamido-1-(5-phospho-D-ribosyl)imidazole-4-carboxamide in the cytosol. IMP cyclohydrolase (EC 3.5.4.10), encoded by WP_011914342.1.
- 10-Formyltetrahydrofolate + N1-(5-Phospho-D-ribosyl)glycinamide ⇌ N2-Formyl-N1-(5-phospho-D-ribosyl)glycinamide + H+ + 5,6,7,8-Tetrahydrofolate in the cytosol. Phosphoribosylglycinamide formyltransferase (EC 2.1.2.2), encoded by WP_013983454.1.
- ATP + N2-Formyl-N1-(5-phospho-D-ribosyl)glycinamide + L-Glutamine + H2O → ADP + 2-(Formamido)-N1-(5-phospho-D-ribosyl)acetamidine + L-Glutamate + H+ + Phosphate in the cytosol. Phosphoribosylformylglycinamidine synthase (EC 6.3.5.3), encoded by WP_013982041.1.
- ATP + 2-(Formamido)-N1-(5-phospho-D-ribosyl)acetamidine → ADP + 5-amino-1-(5-phospho-D-ribosyl)imidazole + 2 H+ + Phosphate in the cytosol. Phosphoribosylaminoimidazole synthase (EC 6.3.3.1), encoded by WP_013983453.1.
- L-Aspartate + Carbamoyl phosphate → N-Carbamoyl-L-aspartate + H+ + Phosphate in the cytosol. Aspartate carbamoyltransferase (EC 2.1.3.2), encoded by WP_011914964.1.
- (S)-Dihydroorotate + H2O ⇌ N-Carbamoyl-L-aspartate + H+ in the cytosol. Dihydroorotase (EC 3.5.2.3), encoded by WP_013982058.1 or WP_013984320.1.
- ATP + L-Glutamine + H2O + UTP → ADP + CTP + L-Glutamate + 2 H+ + Phosphate in the cytosol. CTP synthase (glutamine) (EC 6.3.4.2), encoded by WP_013982340.1.
- (S)-Dihydroorotate + O2 → Hydrogen peroxide + Orotate in the cytosol. Dihydoorotic acid dehydrogenase  irreversible (EC 1.3.99.11), encoded by WP_013983013.1.
- Orotidine 5'-phosphate + Diphosphate ⇌ Orotate + 5-Phospho-alpha-D-ribose 1-diphosphate in the cytosol. Orotate phosphoribosyltransferase (EC 2.4.2.10), encoded by WP_013981594.1.
- L-Glutamine + H2O + 5-Phospho-alpha-D-ribose 1-diphosphate → L-Glutamate + Diphosphate + 5-Phospho-beta-D-ribosylamine in the cytosol. Glutamine phosphoribosyldiphosphate amidotransferase (EC 2.4.2.14), encoded by WP_013982531.1.
- ATP + Glycine + 5-Phospho-beta-D-ribosylamine ⇌ ADP + N1-(5-Phospho-D-ribosyl)glycinamide + H+ + Phosphate in the cytosol. Phosphoribosylglycinamide synthase (EC 6.3.4.13), encoded by WP_013983849.1.
- ATP + Formate + N1-(5-Phospho-D-ribosyl)glycinamide → ADP + N2-Formyl-N1-(5-phospho-D-ribosyl)glycinamide + H+ + Phosphate in the cytosol. GAR transformylase-T (EC 2.1.2.-), encoded by WP_013982048.1.
- H2O + IMP + NAD+ → H+ + NADH + Xanthosine 5'-phosphate in the cytosol. IMP dehydrogenase (EC 1.1.1.205), encoded by WP_013983621.1.
- ATP + L-Glutamine + H2O + Xanthosine 5'-phosphate → AMP + L-Glutamate + GMP + 2 H+ + Diphosphate in the cytosol. GMP synthase (EC 6.3.5.2), encoded by WP_011914102.1.
- H+ + Orotidine 5'-phosphate → CO2 + UMP in the cytosol. Orotidine-5'-phosphate decarboxylase (EC 4.1.1.23), encoded by WP_013983234.1.
- 5-amino-1-(5-phospho-D-ribosyl)imidazole-4-carboxylate + L-Aspartate + ATP → (S)-2-[5-Amino-1-(5-phospho-D-ribosyl)imidazole-4-carboxamido]succinate + ADP + H+ + Phosphate in the cytosol. Phosphoribosylaminoimidazolesuccinocarboxamide synthase (EC 6.3.2.6), encoded by WP_013983421.1.